Glutamate metabolism in Escherichia coli 99 0678
Subsystem of AGORA2 Escherichia coli 99 0678, a genome-scale metabolic model of Escherichia coli 99 0678, version 2.01. It holds 12 reactions and 29 genes.

- D-Glutamate <=> 5-Oxo-D-proline + H2O in the cytosol. D-Glutamate hydro-lyase (cyclizing), encoded by BD10_RS07755.
- D-Glutamate <=> L-glutamate in the cytosol. glutamate racemase (EC 5.1.1.3), encoded by (WP_071529527.1 or BD10_RS01475) or (BD10_RS02285 or WP_001160654.1).
- 4-Aminobutanoate + 2-Oxoglutarate <=> L-glutamate + Succinic semialdehyde in the cytosol. 4-aminobutyrate transaminase (EC 2.6.1.19), encoded by BD10_RS14610 or BD10_RS07620.
- 2-Oxoglutarate + L-alanine <=> L-glutamate + Pyruvate in the cytosol. L-Alanine Transaminase (EC 2.6.1.2), encoded by 1005422.3.3184.peg.
- ATP + L-glutamate + H+ <=> ADP + L-Glutamyl 1-phosphate in the cytosol. ATP:L-glutamate 1-phosphotransferase, encoded by WP_001301560.1 or BD10_RS06270.
- ATP + L-glutamate + Ammonium => ADP + L-glutamine + H+ + phosphate in the cytosol. Glutamine Synthetase (EC 6.3.1.2), encoded by 1005422.3.4798_18.peg.
- L-glutamine + H2O => L-glutamate + Ammonium in the cytosol. glutaminase (EC 1.4.1.13, 1.4.7.1, 3.5.1.2, 3.5.1.38, 4.3.3.6, 6.3.4.2, 6.3.5.2, 6.3.5.4, 6.3.5.5), encoded by 1005422.3.2205.peg or 1005422.3.885.peg.
- L-glutamate + H+ => 4-Aminobutanoate + CO2 in the cytosol. Glutamate Decarboxylase (EC 4.1.1.15), encoded by (BD10_RS14000 or WP_001692604.1 or WP_009639516.1 or WP_009641880.1 or WP_000574782.1 or BD10_RS0123815 or BD10_RS23350 or BD10_RS0126180) or (WP_000978640.1 or WP_001295380.1).
- 2 L-glutamate + NADP+ <=> 2-Oxoglutarate + L-glutamine + H+ + NADPH in the cytosol. L-Glutamate:NADP+ oxidoreductase (transaminating) (EC 1.4.1.13), encoded by BD10_RS04780 and (BD10_RS07700 or BD10_RS04775).
- 2-Oxoglutarate + L-glutamine + H+ + NADH => 2 L-glutamate + NAD+ in the cytosol. glutamate synthase (NADH2) (EC 1.4.1.13), encoded by 1005422.3.4195_1.peg or 1005422.3.4196_2.peg.
- 1-Pyrroline-5-carboxylate + 2 H2O + NAD+ => L-glutamate + H+ + NADH in the cytosol. 1-pyrroline-5-carboxylate dehydrogenase (EC 1.5.1.12), encoded by BD10_RS16940.
- L-Glutamate 5-semialdehyde + H2O + NAD+ => L-glutamate + 2 H+ + NADH in the cytosol. 1-pyrroline-5-carboxylate dehydrogenase (EC 1.5.1.12), encoded by BD10_RS16940.

Genes: BD10_RS14610, BD10_RS07620, 1005422.3.3184.peg, WP_001301560.1, BD10_RS06270, 1005422.3.4798_18.peg, BD10_RS14000, WP_001692604.1, WP_009639516.1, WP_009641880.1, WP_000574782.1, BD10_RS0123815, BD10_RS23350, BD10_RS0126180, WP_000978640.1, WP_001295380.1, BD10_RS07755, 1005422.3.2205.peg, 1005422.3.885.peg, BD10_RS04780, BD10_RS07700, BD10_RS04775, WP_071529527.1, BD10_RS01475, BD10_RS02285, WP_001160654.1, 1005422.3.4195_1.peg, 1005422.3.4196_2.peg, BD10_RS16940